Glycolysis/gluconeogenesis in Lachnospira multipara LB2003
Subsystem of AGORA2 Lachnospira multipara LB2003, a genome-scale metabolic model of Lachnospira multipara LB2003, version 2.01. It holds 28 reactions and 25 genes.
Reactions are grouped by the subsystem they have in other AGORA2 strains.

1. 6-phospho-beta-glucosidase (6PHBG), EC 3.2.1.86
   H2O + Salicin 6-phosphate -> 2-(Hydroxymethyl)phenol + D-Glucose 6-phosphate  (cytoplasm)
   Genes: T537_RS0106595 or T537_RS0100080

2. alpha-D-Glucose 6-phosphate ketol-isomerase (G6PI), EC 5.3.1.9
   D-Glucose 6-phosphate <-> beta-D-glucose 6-phosphate  (cytoplasm)
   Genes: T537_RS0111535

3. beta-D-Glucose 6-phosphate ketol-isomerase (G6PI3), EC 5.3.1.9
   beta-D-glucose 6-phosphate <-> D-Fructose 6-phosphate  (cytoplasm)
   Genes: T537_RS0111535

4. Phosphofructokinase (PFK), EC 2.7.1.11
   ATP + D-Fructose 6-phosphate -> ADP + D-Fructose 1,6-bisphosphate + H+  (cytoplasm)
   Genes: T537_RS0106600 or T537_RS0107115 or T537_RS0111355

5. Fructose-Bisphosphate Aldolase (FBA), EC 4.1.2.13
   D-Fructose 1,6-bisphosphate <-> Dihydroxyacetone phosphate + Glyceraldehyde 3-phosphate  (cytoplasm)
   Genes: T537_RS0104910

6. Triose-Phosphate Isomerase (TPI), EC 5.3.1.1
   Dihydroxyacetone phosphate <-> Glyceraldehyde 3-phosphate  (cytoplasm)
   Genes: T537_RS0100860

7. Glyceraldehyde-3-Phosphate Dehydrogenase (GAPD), EC 1.2.1.12, 1.2.1.59
   Glyceraldehyde 3-phosphate + NAD+ + phosphate <-> 3-Phospho-D-glyceroyl phosphate + H+ + NADH  (cytoplasm)
   Genes: T537_RS0100850

8. Phosphoglycerate Kinase (PGK), EC 2.7.2.3
   3-Phospho-D-glycerate + ATP <-> 3-Phospho-D-glyceroyl phosphate + ADP  (cytoplasm)
   Genes: T537_RS0100855

9. Fructose-Bisphosphatase (FBP), EC 3.1.3.11
   D-Fructose 1,6-bisphosphate + H2O -> D-Fructose 6-phosphate + phosphate  (cytoplasm)
   Genes: T537_RS0111690

10. Glucose-6-Phosphate Isomerase (PGI), EC 5.3.1.9
   D-Glucose 6-phosphate <-> D-Fructose 6-phosphate  (cytoplasm)
   Genes: T537_RS0111535

11. Phosphoglucomutase (PGMT), EC 5.4.2.2, 5.4.2.5, 5.4.2.8
   D-Glucose 1-phosphate <-> D-Glucose 6-phosphate  (cytoplasm)

12. Salicin 6 phosphate glucohydrolase (6PHBG2), EC 3.2.1.86
   H2O + Salicin 6-phosphate -> 2-(Hydroxymethyl)phenol + beta-D-glucose 6-phosphate  (cytoplasm)
   Genes: T537_RS0100080 or T537_RS0106595

13. Arbutin 6-phosphate glucohydrolase (AB6PGH), EC 3.2.1.86
   Arbutin 6-phosphate + H2O -> D-Glucose 6-phosphate + Hydroquinone  (cytoplasm)
   Genes: T537_RS0100080 or T537_RS0106595

14. Arbutin 6-phosphate glucohydrolase (AB6PGH2), EC 3.2.1.86
   Arbutin 6-phosphate + H2O -> beta-D-glucose 6-phosphate + Hydroquinone  (cytoplasm)
   Genes: T537_RS0100080 or T537_RS0106595

15. Acetyl Coenzyme A Synthetase (ACS), EC 6.2.1.1
   Acetate + ATP + CoA -> Acetyl-CoA + AMP + Diphosphate  (cytoplasm)

16. alcohol dehydrogenase (ethanol) (ALCD2x), EC 1.1.1.1, 1.1.1.71
   Ethanol + NAD+ <-> Acetaldehyde + H+ + NADH  (cytoplasm)
   Genes: T537_RS0104520 or T537_RS11870

17. 6-phospho-beta-glucosidase (BGLA1), EC 3.2.1.86
   6-Phospho-beta-D-glucosyl-(1,4)-D-glucose + H2O -> D-Glucose 6-phosphate + D-glucose  (cytoplasm)
   Genes: T537_RS0106595 or T537_RS0100080

18. aldose 1-epimerase (glucose), reversible (GALM1r), EC 5.1.3.3
   beta D-glucose <-> D-glucose  (cytoplasm)
   Genes: T537_RS0109895

19. Hexokinase (D-Glucose:ATP) (HEX1), EC 2.7.1.1, 2.7.1.2
   ATP + D-glucose -> ADP + D-Glucose 6-phosphate + H+  (cytoplasm)
   Genes: T537_RS0100600

20. Enolase (ENO), EC 4.2.1.11
   D-Glycerate 2-phosphate <-> H2O + Phosphoenolpyruvate  (cytoplasm)
   Genes: T537_RS0106440

21. Pyruvate Kinase (PYK), EC 2.7.1.40
   ADP + H+ + Phosphoenolpyruvate -> ATP + Pyruvate  (cytoplasm)
   Genes: T537_RS0101190

22. L-Lactate Dehydrogenase (LDH_L), EC 1.1.1.27
   L-lactate + NAD+ <-> H+ + NADH + Pyruvate  (cytoplasm)
   Genes: T537_RS0111005 or T537_RS0111610

23. Pyruvate,phosphate dikinase. (PPDK), EC 2.7.9.1
   ATP + phosphate + Pyruvate -> AMP + H+ + Phosphoenolpyruvate + Diphosphate  (cytoplasm)
   Genes: T537_RS0100100

24. fructose-1-phosphate kinase (FRUK), EC 2.7.1.56
   ATP + D-Fructose 1-phosphate -> ADP + D-Fructose 1,6-bisphosphate + H+  (cytoplasm)
   Genes: T537_RS0106400 and unknown gene

25. glucose-1-phosphate adenylyltransferase (GLGC), EC 2.7.7.27
   ATP + D-Glucose 1-phosphate + H+ -> ADP alpha-D-glucoside(2-) + Diphosphate  (cytoplasm)
   Genes: T537_RS0103715 and T537_RS0103710

26. ATPD-glucose 6-phosphotransferase (HEXb), EC 2.7.1.1
   ATP + beta D-glucose -> ADP + beta-D-glucose 6-phosphate + H+  (cytoplasm)
   Genes: T537_RS0100600

27. Phosphofructokinase (PFK_2), EC 2.7.1.11
   ATP + D-Tagatose 6-phosphate -> ADP + H+ + D-Tagatose 1,6-biphosphate  (cytoplasm)
   Genes: (unknown gene and T537_RS0106400) or T537_RS0106600 or T537_RS0107115 or T537_RS0111355

28. Phosphoglycerate Mutase (PGM), EC 5.4.2.1, 5.4.2.11, 5.4.2.12
   D-Glycerate 2-phosphate <-> 3-Phospho-D-glycerate  (cytoplasm)
   Genes: T537_RS0101160 or T537_RS0100870